One subsystem of gimme_output (diCenzo-GC/Tn-Core), a genome-scale metabolic model of an organism or community that the file does not name: 4 reactions and 4 genes.
The model file names no subsystems; reactions are grouped by the subsystem or pathway that their identifiers have in BiGG, VMH, KEGG or MetaCyc, so a group may be only a fragment of its pathway.

1. Maltose alpha-D-glucosylmutase, EC 5.4.99.16
   Maltose → TRHL  (cytosol)
   Genes: smb20099
   Note: PROTEIN_ASSOCIATION:smb20099;KEGG_RID:R01557;PROTEIN_CLASS:5.4.99.16 Closed in the default model.

2. ATP:alpha-D-glucose-1-phosphate adenyltransferase, EC 2.7.7.27
   ATP + Glucose-1-phosphate → PPi + ADPglucose  (cytosol)
   Genes: smc03923
   Note: PROTEIN_ASSOCIATION:glgC;KEGG_RID:R00948;PROTEIN_CLASS:2.7.7.27 Closed in the default model.

3. alpha D Glucoside glucohydrolase maltose, EC 3.2.1.20
   H2O + Maltose → 2 D-Glucose  (cytosol)
   Genes: smc01532 or smc03064
   Note: PROTEIN_ASSOCIATION:(smc01532 or aglA);KEGG_RID:R00028;PROTEIN_CLASS:3.2.1.20 Closed in the default model.

4. Trehalose-6-phosphate phosphohydrolase, EC 3.1.3.12
   H2O + Trehalose 6-phosphate → H+ + Phosphate + TRHL  (cytosol)
   Genes: unknown gene
   Note: PROTEIN_ASSOCIATION:Unknown;PROTEIN_CLASS:3.1.3.12

Subsystem: Starch and sucrose metabolism